One subsystem of 2014_08_09_imbalanced_rxns (marichards/methanococcus), a genome-scale metabolic model of an organism or community that the file does not name: 14 reactions and 16 genes.
The model file names no subsystems; reactions are grouped by the subsystem or pathway that their identifiers have in BiGG, VMH, KEGG or MetaCyc, so a group may be only a fragment of its pathway.

- 2-Phospho-D-glycerate <=> H2O + Phosphoenolpyruvate in the cytosol. 2-Phospho-D-glycerate hydro-lyase (EC 4.2.1.11), encoded by mmp0396.
- ATP + Pyruvate <=> ADP + Phosphoenolpyruvate in the cytosol. ATP:pyruvate O2-phosphotransferase (EC 2.7.1.40), encoded by mmp1605.
- H + Pyruvate + TPP => CO2 + 2-Hydroxyethyl-ThPP in the cytosol. pyruvate:thiamin diphosphate acetaldehydetransferase (EC 1.2.4.1, 2.2.1.6, 4.1.1.1), encoded by mmp0651 and mmp0650.
- H + CoA + Acetate + ATP => Acetyl-CoA + PPi + AMP in the cytosol. Acetate:CoA ligase (AMP-forming) (EC 6.2.1.1), encoded by mmp0148 or mmp1274.
- NAD + Ethanol <=> H + NADH + Acetaldehyde in the cytosol. Ethanol:NAD+ oxidoreductase (EC 1.1.1.1, 1.1.1.71), encoded by mmp0802.
- 2-Phospho-D-glycerate <=> 3-Phosphoglycerate in the cytosol. 2-Phospho-D-glycerate 2,3-phosphomutase (EC 5.4.2.1, 5.4.2.11, 5.4.2.12), encoded by mmp0598 or mmp1439 or mmp0112.
- H2O + Glyceraldehyde3-phosphate + Oxidizedferredoxin <=> 3 H + 3-Phosphoglycerate + Reducedferredoxin in the cytosol. D-glyceraldehyde-3-phosphate:ferredoxin oxidoreductase (EC 1.2.7.5, 1.2.7.6), encoded by mmp0945.
- H + ATP + 3-Phosphoglycerate <=> ADP + 1_3-Bisphospho-D-glycerate in the cytosol. ATP:3-phospho-D-glycerate 1-phosphotransferase (EC 2.7.2.3), encoded by mmp1532.
- NADPH + 1_3-Bisphospho-D-glycerate => NADP + Phosphate + Glyceraldehyde3-phosphate in the cytosol. D-Glyceraldehyde-3-phosphate:NADP+ oxidoreductase(phosphorylating) (EC 1.2.1.13, 1.2.1.59), encoded by mmp0325.
- NADP + Phosphate + Glyceraldehyde3-phosphate <=> NADPH + 1_3-Bisphospho-D-glycerate in the cytosol. D-Glyceraldehyde-3-phosphate:NAD+ oxidoreductase(phosphorylating) (EC 1.2.1.12, 1.2.1.59), encoded by mmp0325.
- Glyceraldehyde3-phosphate <=> Glycerone-phosphate in the cytosol. D-Glyceraldehyde-3-phosphate ketol-isomerase (EC 5.3.1.1), encoded by mmp0687.
- D-glucose-6-phosphate <=> beta-D-Glucose_6-phosphate in the cytosol. alpha-D-Glucose 6-phosphate ketol-isomerase (EC 5.1.3.15, 5.3.1.9), encoded by mmp1295.
- beta-D-Glucose_6-phosphate <=> D-fructose-6-phosphate in the cytosol. beta-D-Glucose 6-phosphate ketol-isomerase (EC 5.3.1.9), encoded by mmp1295.
- CoA + Acetate + ATP => Acetyl-CoA + Phosphate + ADP in the cytosol. Acetate:CoA ligase (ADP-forming) (EC 6.2.1.13), encoded by mmp0253.

Genes: mmp0396, mmp0945, mmp1295, mmp0325, mmp0651, mmp0650, mmp0148, mmp1274, mmp0802, mmp0598, mmp1439, mmp0112, mmp1605, mmp1532, mmp0687, mmp0253

Subsystem: Glycolysis / Gluconeogenesis